Glycolysis / Gluconeogenesis in Methanosarcina acetivorans C2A
Subsystem of No description (dengxiao01/model_contorl), a genome-scale metabolic model of Methanosarcina acetivorans C2A. It holds 6 reactions and 7 genes.
The model file names no subsystems; reactions are grouped by the subsystem or pathway that their identifiers have in BiGG, VMH, KEGG or MetaCyc, so a group may be only a fragment of its pathway.

reaction | equation | compartment | EC | gene rule | PMID
mnxr112528 | beta-D-fructose 1,6-bisphosphate + H(+) + AMP <=> beta-D-fructose 6-phosphate + ADP | generic compartment 1 | 2.7.1.146 | pfkC;pfk;MA_3563 | -
mnxr191159 | (2R)-3-phospho-glyceroyl phosphate + ADP <=> ATP + (2R)-3-phosphoglycerate | generic compartment 1 | 2.7.2.10, 2.7.2.3 | pgk1;MA_2669 or pgk2;MA_3592 | -
mnxr191943 | NADH + (2R)-3-phospho-glyceroyl phosphate + H(+) <=> D-glyceraldehyde 3-phosphate + NAD(+) + phosphate | generic compartment 1 | 1.2.1.12, 1.2.1.13, 1.2.1.59 | gapA;MA_1018 or gapB;MA_3345 | -
mnxr146574 | D-glyceraldehyde 3-phosphate <=> dihydroxyacetone phosphate | generic compartment 1 | 5.3.1.1 | tpiA;tpi;MA_4607 | -
mnxr191945 | (2R)-3-phospho-glyceroyl phosphate + H(+) + NADPH <=> NADP(+) + D-glyceraldehyde 3-phosphate + phosphate | generic compartment 1 | 1.2.1.12, 1.2.1.13, 1.2.1.59 | gapA;MA_1018 or gapB;MA_3345 | -
mnxr97932 | (2R)-2-phosphoglycerate <=> phosphoenolpyruvate + H2O | generic compartment 1 | 4.2.1.11 | eno;MA_1672 | -